# Cardiolipin Biosynthesis CL(15:0/a-15:0/i-15:0/16:0) (SMP0663013)

Organism: Rattus norvegicus
Category: Metabolite Pathway / Metabolic
Propagated by homology from SMP0222501

## Summary
Cardiolipin (CL) is an important component of the inner mitochondrial membrane where it constitutes about 20% of the total lipid composition. It is essential for the optimal function of numerous enzymes that are involved in mitochondrial energy metabolism (Wikipedia). Cardiolipin biosynthesis occurs mainly in the mitochondria, but there also exists an alternative synthesis route for CDP-diacylglycerol that takes place in the endoplasmic reticulum. This second route may supplement this pathway. All membrane-localized enzymes are coloured dark green in the image. First, dihydroxyacetone phosphate (or glycerone phosphate) from glycolysis is used by the cytosolic enzyme glycerol-3-phosphate dehydrogenase [NAD(+)] to synthesize sn-glycerol 3-phosphate. Second, the mitochondrial outer membrane enzyme glycerol-3-phosphate acyltransferase esterifies an acyl-group to the sn-1 position of sn-glycerol 3-phosphate to form 1-acyl-sn-glycerol 3-phosphate (lysophosphatidic acid or LPA). Third, the enzyme 1-acyl-sn-glycerol-3-phosphate acyltransferase converts LPA into phosphatidic acid (PA or 1,2-diacyl-sn-glycerol 3-phosphate) by esterifying an acyl-group to the sn-2 position of the glycerol backbone. PA is then transferred to the inner mitochondrial membrane to continue cardiolipin synthesis. Fourth, magnesium-dependent phosphatidate cytidylyltransferase catalyzes the conversion of PA into CDP-diacylglycerol. Fifth, CDP-diacylglycerol--glycerol-3-phosphate 3-phosphatidyltransferase synthesizes phosphatidylglycerophosphate (PGP). Sixth, phosphatidylglycerophosphatase and protein-tyrosine phosphatase dephosphorylates PGP to form phosphatidylglycerol (PG). Last, cardiolipin synthase catalyzes the synthesis of cardiolipin by transferring a phosphatidyl group from a second CDP-diacylglycerol to PG. It requires a divalent metal cation cofactor.

## References
PMID 15057822, PMID 22673903, PMID 15489334, PMID 15632090